One subsystem of C_beijerinckii_791 (DriesClose/Validation-PaRMMoSaHN), a genome-scale metabolic model of an organism or community that the file does not name: 9 reactions and 5 genes.

1. Octanoyl-[acyl-carrier protein]:malonyl-[acyl-carrier-protein] C-acyltransferase (decarboxylating), EC 2.3.1.179, 2.3.1.41
   H+ + Octanoyl-ACP + Malonyl-acyl-carrierprotein- -> CO2 + 3-oxodecanoyl-acp + ACP  (cytosol)
   Genes: HFBJIN_05810 or HFBJIN_05830 or HFBJIN_10905 or HFBJIN_20365
   KEGG R04960; MetaNetX MNXR109251

2. acetyl-CoA:[acyl-carrier-protein] S-acetyltransferase, EC 2.3.1.180
   Acetyl-CoA + ACP <-> CoA + Acetyl-ACP  (cytosol)
   Genes: HFBJIN_05810 or HFBJIN_10905
   KEGG R01624; MetaNetX MNXR95376

3. Acyl-[acyl-carrier-protein]:malonyl-[acyl-carrier-protein] C-acyltransferase (decarboxylating), EC 2.3.1.179, 2.3.1.41
   H+ + Malonyl-acyl-carrierprotein- + Acetyl-ACP -> CO2 + Acetoacetyl-ACP + ACP  (cytosol)
   Genes: HFBJIN_05810 or HFBJIN_05830 or HFBJIN_10905 or HFBJIN_20365
   KEGG R04355; MetaNetX MNXR100912

4. Malonyl-CoA:[acyl-carrier-protein] S-malonyltransferase, EC 2.3.1.86
   Malonyl-CoA + ACP -> CoA + Malonyl-acyl-carrierprotein-  (cytosol)
   Genes: HFBJIN_05820 or HFBJIN_10905
   KEGG R01626; MetaNetX MNXR101421

5. Tetradecanoyl-[acyl-carrier protein]:malonyl-[acyl-carrier-protein] C-acyltransferase (decarboxylating), EC 2.3.1.179, 2.3.1.41
   H+ + Myristoyl-ACP + Malonyl-acyl-carrierprotein- -> CO2 + 3-oxohexadecanoyl-acp + ACP  (cytosol)
   Genes: HFBJIN_05810 or HFBJIN_05830 or HFBJIN_10905 or HFBJIN_20365
   KEGG R04968; MetaNetX MNXR109257

6. dodecanoyl-[acyl-carrier-protein]:malonyl-[acyl-carrier-protein] C-acyltransferase (decarboxylating), EC 2.3.1.179, 2.3.1.41
   H+ + Dodecanoyl-ACP + Malonyl-acyl-carrierprotein- -> CO2 + 3-oxotetradecanoyl-acp + ACP  (cytosol)
   Genes: HFBJIN_05810 or HFBJIN_05830 or HFBJIN_10905 or HFBJIN_20365
   KEGG R04726; MetaNetX MNXR109082

7. butyryl-[acyl-carrier protein]:malonyl-[acyl-carrier-protein] C-acyltransferase (decarboxylating), EC 2.3.1.179, 2.3.1.41
   H+ + Butyryl-ACP + Malonyl-acyl-carrierprotein- -> CO2 + 3-Oxohexanoyl-[acp] + ACP  (cytosol)
   Genes: HFBJIN_05810 or HFBJIN_05830 or HFBJIN_10905 or HFBJIN_20365
   KEGG R04952; MetaNetX MNXR109245

8. Decanoyl-[acyl-carrier protein]:malonyl-[acyl-carrier-protein] C-acyltransferase (decarboxylating), EC 2.3.1.179, 2.3.1.41
   H+ + Decanoyl-ACP + Malonyl-acyl-carrierprotein- -> CO2 + 3-oxododecanoyl-acp + ACP  (cytosol)
   Genes: HFBJIN_05810 or HFBJIN_05830 or HFBJIN_10905 or HFBJIN_20365
   KEGG R04963; MetaNetX MNXR109254

9. hexanoyl-[acyl-carrier protein]:malonyl-[acyl-carrier-protein] C-acyltransferase (decarboxylating), EC 2.3.1.179, 2.3.1.41
   H+ + Hexanoyl-ACP + Malonyl-acyl-carrierprotein- -> CO2 + 3-oxooctanoyl-acp + ACP  (cytosol)
   Genes: HFBJIN_05810 or HFBJIN_05830 or HFBJIN_10905 or HFBJIN_20365
   KEGG R04957; MetaNetX MNXR109248

Subsystem: PWY66-429